One subsystem of Roseibacterium-elongatum (paromita98/RECONSTRUCTION-OF-GENOME-SCALE-METABOLIC-MODEL), a genome-scale metabolic model of Roseicyclus elongatus: 4 reactions and 1 gene.

reaction | equation | compartment | EC | gene rule | PMID
Allantoin amidohydrolase | H2O + Allantoin -> Allantoate | cytosol | 3.5.2.5 | - | -
Allantoate amidinohydrolase | H2O + Allantoate <-> Urea + Ureidoglycolate | cytosol | 3.5.3.4 | NZ_CP004372_1_2846691_2847677 | -
Allantoin amidohydrolase | H2O + (R)-Allantoin -> Allantoate | cytosol | 3.5.2.5 | - | -
(S)(+)-Allantoin amidohydrolase | H2O + (S)-(+)-allantoin -> Allantoate | cytosol | 3.5.2.5 | - | -

Subsystem: allantoin degradation to ureidoglycolate I (urea producing)